A KEGG organism pathway
Organism: Salmonella enterica subsp. enterica serovar Tennessee (Prokaryotes > Bacteria > Enterobacteria > Salmonella)
Derived from the reference map by orthology, which does not show that the pathway is active here.

Genes
fliE (SEET0819_16850): flagellar hook-basal body protein FliE [K02408]
SEET0819_16855: flagellar M-ring protein FliF [K02409]
fliG (SEET0819_16860): flagellar motor switch protein G [K02410]
fliH (SEET0819_16865): flagellar assembly protein H [K02411]
fliI (SEET0819_16870): ATP synthase [K02412; EC 7.4.2.8]
fliJ (SEET0819_16875): flagellar biosynthesis chaperone [K02413]
SEET0819_16880: flagellar hook-length control protein [K02414]
fliL (SEET0819_16885): flagellar basal body-associated protein FliL [K02415]
fliM (SEET0819_16890): flagellar motor switch protein FliM [K02416]
fliN (SEET0819_16895): flagellar motor switch protein FliN [K02417]
SEET0819_16900: flagellar biosynthesis protein FliO [K02418]
fliP (SEET0819_16905): flagellar biosynthesis protein flip [K02419]
fliQ (SEET0819_16910): flagellar biosynthesis protein FliQ [K02420]
fliR (SEET0819_16915): flagellar biosynthesis protein FliR [K02421]
SEET0819_16575: flagellar protein flhE [K03516]
SEET0819_16580: flagellar biosynthesis protein FlhA [K02400]
flhB (SEET0819_16585): flagellar biosynthesis protein FlhB [K02401]
flgA (SEET0819_12510): flagellar basal body P-ring biosynthesis protein FlgA [K02386]
flgB (SEET0819_12515): flagellar basal body rod protein FlgB [K02387]
flgC (SEET0819_12520): flagellar basal body rod protein FlgC [K02388]
flgD (SEET0819_12525): flagellar basal body rod modification protein [K02389]
flgE (SEET0819_12530): flagellar hook protein FlgE [K02390]
flgF (SEET0819_12535): flagellar basal body rod protein FlgF [K02391]
flgG (SEET0819_12540): flagellar basal body rod protein FlgG [K02392]
flgH (SEET0819_12545): flagellar basal body L-ring protein [K02393]
flgI (SEET0819_12550): flagellar basal body P-ring biosynthesis protein FlgA [K02394]
flgJ (SEET0819_12555): flagellar rod assembly protein FlgJ [K02395]
flgK (SEET0819_12560): flagellar hook protein FlgK [K02396]
flgL (SEET0819_12565): flagellar hook protein FlgL [K02397]
SEET0819_16800: flagellin [K02406]
SEET0819_16810: flagellar protein FliD [K02407]
fliS (SEET0819_16815): flagellar protein FliS [K02422]
SEET0819_16820: flagellar biosynthesis protein FliT [K02423]
SEET0819_16630: flagellar motor protein MotA [K02556]
motB (SEET0819_16625): flagellar motor protein MotB [K02557]
SEET0819_12505: flagellar biosynthesis anti-sigma factor FlgM [K02398]
SEET0819_12500: flagellar biosynthesis protein FlgN [K02399]
SEET0819_16780: cystine transporter subunit [K02424]
SEET0819_16785: flagella biosynthesis protein FliZ [K02425]
SEET0819_23065: RNA polymerase sigma factor RpoD [K03086]
SEET0819_16640: transcriptional regulator [K02403]
SEET0819_16635: transcriptional regulator [K02402]
SEET0819_00205: RNA polymerase factor sigma-54 [K03092]
fliA (SEET0819_16790): flagellar biosynthesis sigma factor [K02405]

This pathway is Flagellar assembly - Salmonella enterica subsp. enterica serovar Tennessee.
KEGG pathway senc02040
Class: Cellular Processes > Cell motility
